Organism: Saccharomyces cerevisiae
Category: Metabolite Pathway / Metabolic

Summary:
The biosynthesis of cardiolipin (CL) begins in the endoplasmic reticulum. Glycerone phosphate interacts with an NADPH resulting in the release of NADP and glycerol 3-phosphate. Glycerol 3-phosphate reacts with glycerol-3-phosphate O-acyltransferase resulting in the release of 1-acyl-sn-glycerol 3-phosphate (lysophosphatidic acid or LysoPA). The resulting compound reacts with an acyl-CoA via lysophosphatidate acyltransferase, resulting in the release of a phosphatidic acid (PA or 1,2-diacyl-sn-glycerol 3-phosphate). Phosphatidic acid is transported to the mitochondrial outer membrane. Once in, it gets transported into the mitochondrial inner membrane. The phosphatidic acid reacts with cytidine triphosphate through a phosphatidate cytidyltransferase resulting in the release of a CDP-diacylglycerol (CDP-DG). The resulting compound reacts with a glycerol 3-phosphate through a CDP-diacylglycerol-glycerol-3-phosphate 3-phosphatidyltransferase resulting in the release of cytidine monophosphate and phosphatidylglycerophosphate (PGP). PGP reacts with phosphatidylglycerophosphatase GEP4 resulting in the release of phosphatidylglycerol (PG). PG reacts with a CDP-DG through a cardiolipin synthase resulting in the release of CL and cytidine monophosphate. Cardiolipin remodelling begins with the removal of an acyl chain to form 1-monolysocardiolipin (1-MLCL) via the lipase Cld1p. This is followed by the enzyme Taz1p transferring an acyl chain from a phospholipid (e.g. phosphatidylcholine) to reform cardiolipin.

Steps:
1. Hydrogen Ion + Glycerone phosphate + NADPH => NADP + Glycerol 3-phosphate
2. (2E)-Hexadecenoyl-CoA + Glycerol 3-phosphate => Coenzyme A + 1-palmitoylglycerol 3-phosphate; catalyst: Glycerol-3-phosphate O-acyltransferase (GPT2, SCT1)
3. Palmityl-CoA + 1-palmitoylglycerol 3-phosphate => Coenzyme A + PA(12:0/15:0); catalyst: oleoyl-CoA: lysophosphatidate acyltransferase (LOA1, ALE1, TGL4, SLC1, TGL5)
4. Transport: PA(12:0/15:0) [Mitochondrial Outer Membrane] => PA(12:0/15:0) [Inner Membrane]; transporter: Ups1/Mdm35p heterodimer (UPS1, MDM35)
5. Transport: PA(12:0/15:0) [Endoplasmic Reticulum] => PA(12:0/15:0) [Mitochondrial Outer Membrane]; transporter: ERMES COMPLEX (MMM1, MDM12, MDM10, MDM34)
6. Cytidine triphosphate + Hydrogen Ion + PA(12:0/15:0) => CDP-DG(12:0/15:0) + Pyrophosphate; catalyst: Phosphatidate cytidylyltransferase (CDS1, TAM41); EC 2.7.7.41
7. CDP-DG(12:0/15:0) + Glycerol 3-phosphate => Cytidine monophosphate + PGP(16:0/16:0) + Hydrogen Ion; catalyst: CDP-diacylglycerol--glycerol-3-phosphate 3-phosphatidyltransferase (PGS1); EC 2.7.8.5
8. Water + PGP(16:0/16:0) => PG(16:0/16:0) + Phosphate; catalyst: Phosphatidylglycerophosphatase GEP4, mitochondrial (GEP4); EC 3.1.3.27
9. PG(16:0/16:0) + CDP-DG(15:0/22:0) => Cytidine monophosphate + CL(12:0/15:0/15:0/22:0) + Hydrogen Ion; catalyst: Cardiolipin synthase (CMP-forming) (CRD1); EC 2.7.8.41
10. CL(12:0/15:0/15:0/22:0) => CL(12:0/15:0/15:0/22:0) (the change is not specified)
11. CL(12:0/15:0/15:0/22:0) => 1-MLCL(0:0/15:0/15:0/22:0); catalyst: lipase Cldp1 (CENPK1137D_3078)
12. 1-MLCL(0:0/15:0/15:0/22:0) => 2-MLCL(15:0/15:0/22:0/0:0)
13. 2-MLCL(15:0/15:0/22:0/0:0) => 2-MLCL(15:0/15:0/22:0/0:0) (the change is not specified)
14. 2-MLCL(15:0/15:0/22:0/0:0) => CL(12:0/15:0/15:0/22:0); catalyst: transacylase Taz1p (CENPK1137D_1833)

Proteins:
Glycerol-3-phosphate O-acyltransferase 2 (GPT2, P36148); Glycerol-3-phosphate O-acyltransferase 1 (SCT1, P32784); acyl-CoA:lyso-phospholipid acyltransferase (ALE1, Q08548); Probable 1-acyl-sn-glycerol-3-phosphate acyltransferase (SLC1, P33333); Lipase 4 (TGL4, P36165); Lysophosphatidic acid:oleoyl-CoA acyltransferase 1 (LOA1, Q06508); Lipase 5 (TGL5, Q12043); CDP-diacylglycerol--glycerol-3-phosphate 3-phosphatidyltransferase (PGS1, P25578); Phosphatidate cytidylyltransferase, mitochondrial (TAM41, P53230); Phosphatidylglycerophosphatase GEP4, mitochondrial (GEP4, P38812); Protein UPS1, mitochondrial (UPS1, Q05776); Mitochondrial distribution and morphology protein 34 (MDM34, P53083); Phosphatidate cytidylyltransferase (CDS1, P38221); Mitochondrial distribution and morphology protein 35 (MDM35, O60200); Maintenance of mitochondrial morphology protein 1 (MMM1, P41800); Mitochondrial distribution and morphology protein 10 (MDM10, P18409); Mitochondrial distribution and morphology protein 12 (MDM12, Q92328); Cardiolipin synthase (CMP-forming) (CRD1, Q07560); lipase Cldp1 (CENPK1137D_3078, N1P9W4); transacylase Taz1p (CENPK1137D_1833, N1NWI7)

Metabolites:
(2E)-Hexadecenoyl-CoA; 1-MLCL(0:0/15:0/15:0/22:0); 1-palmitoylglycerol 3-phosphate; 2-MLCL(15:0/15:0/22:0/0:0); CDP-DG(12:0/15:0); CDP-DG(15:0/22:0); CL(12:0/15:0/15:0/22:0); Coenzyme A; Cytidine monophosphate; Cytidine triphosphate; Glycerol 3-phosphate; Glycerone phosphate; Hydrogen Ion; NADP; NADPH; PA(12:0/15:0); PG(16:0/16:0); PGP(16:0/16:0); Palmityl-CoA; Phosphate; Pyrophosphate; Water

References:
PMID 8196651, PMID 7961476, PMID 15210723, PMID 7476212, PMID 8789261, PMID 9169874, PMID 11544256, PMID 8196765, PMID 24374639, PMID 7608137, PMID 1332308, PMID 8972579, PMID 8203164

Pathway: Cardiolipin Biosynthesis CL(12:0/15:0/15:0/22:0) (SMP0006011, PW006809)